sucrose degradation II (sucrose synthase) in an organism or community that the file does not name
Subsystem of DF (cumbof/muODE), a genome-scale metabolic model of an organism or community that the file does not name. It holds 12 reactions and 4 genes.

- ATP + D-Fructose => H+ + ADP + D-fructose-6-phosphate in the cytosol. ATP:D-fructose 6-phosphotransferase (EC 2.7.1.1, 2.7.1.2), encoded by CP102279_1_1809.
- D-glucose-6-phosphate <=> D-fructose-6-phosphate in the cytosol. D-glucose-6-phosphate aldose-ketose-isomerase (EC 5.3.1.9), encoded by CP102279_1_2838.
- beta-D-Glucose 6-phosphate <=> D-fructose-6-phosphate in the cytosol. beta-D-Glucose 6-phosphate ketol-isomerase (EC 5.3.1.9), encoded by CP102279_1_2838.
- Glucose-1-phosphate <=> D-glucose-6-phosphate in the cytosol. alpha-D-Glucose 1-phosphate 1,6-phosphomutase (EC 5.4.2.2), encoded by CP102279_1_2653.
- D-glucose-6-phosphate <=> beta-D-Glucose 6-phosphate in the cytosol. alpha-D-Glucose 6-phosphate ketol-isomerase (EC 5.3.1.9), encoded by CP102279_1_2838.
- Glucose-1-phosphate <=> beta-D-Glucose 6-phosphate in the cytosol. alpha-D-glucose 1,6-phosphomutase (EC 5.4.2.2), encoded by CP102279_1_2653.
- Ribose 1-phosphate <=> ribose-5-phosphate in the cytosol. D-Ribose 1,5-phosphomutase (EC 5.4.2.7), encoded by CP102279_1_2653 or CP102279_1_91.
- alpha-D-Hexose 1-phosphate <=> alpha-D-Hexose 6-phosphate in the cytosol. alpha-D-Hexose 1-phosphate 1,6-phosphomutase (EC 5.4.2.2), encoded by CP102279_1_2653.
- ATP + D-Fructose => H+ + ADP + 6-O-phosphonato-beta-D-fructofuranose in the cytosol. ATP:D-fructose 6-phosphotransferase (EC 2.7.1.1, 2.7.1.2), encoded by CP102279_1_1809.
- 6-O-phosphonato-alpha-D-glucopyranose <=> 6-O-phosphonato-beta-D-fructofuranose in the cytosol. alpha-D-Glucose 6-phosphate ketol-isomerase (EC 5.3.1.9), encoded by CP102279_1_2838.
- Ribose 1-phosphate <=> alpha-D-Ribose 5-phosphate in the cytosol. D-Ribose 1,5-phosphomutase (EC 5.4.2.7), encoded by CP102279_1_2653 or CP102279_1_91.
- ATP + FRUCTOSE => H+ + ADP + 6-O-phosphonato-beta-D-fructofuranose in the cytosol. ATP:D-fructose 6-phosphotransferase (EC 2.7.1.1, 2.7.1.2), encoded by CP102279_1_1809.

Genes: CP102279_1_1809, CP102279_1_2838, CP102279_1_2653, CP102279_1_91